Ascorbate and aldarate metabolism in Streptococcus pyogenes serotype M6 (strain ATCC BAA-946 / MGAS10394)
Subsystem of Path2Models BMID000000141101, a genome-scale metabolic model of Streptococcus pyogenes serotype M6 (strain ATCC BAA-946 / MGAS10394). It holds 6 reactions and 18 genes.
The model assigns no subsystems; reactions are grouped by the KEGG pathway of their KEGG reaction, so a group may be only a fragment of its pathway. Arrows are two-way because the pipeline did not curate directions.

- D-xylulose 5-phosphate(2-) <=> L-ribulose 5-phosphate(2-) in the intracellular. L-ribulose-5-phosphate 4-epimerase (EC 5.1.3.4), encoded by M6_Spy0199 or MetaCyc_GHNO_249_MONOMER.
- L-xylulose 5-phosphate(2-) <=> L-ribulose 5-phosphate(2-) in the intracellular. L-ribulose-5-phosphate 3-epimerase (EC 5.-.-.-, 5.1.3.1, 5.1.3.22), encoded by M6_Spy0198 or MetaCyc_GHNO_248_MONOMER.
- H2O + UDP-D-glucose(2-) + 2 NAD(+) <=> 3 H(+) + 2 NADH(2-) + UDP-alpha-D-glucuronate(3-) in the intracellular. UDP-glucose:NAD+ 6-oxidoreductase (EC 1.1.1.22), encoded by M6_Spy0483 or M6_Spy1870 or MetaCyc_GHNO_539_MONOMER or MetaCyc_GHNO_1952_MONOMER.
- ascorbate + Protein N(pi)-phospho-L-histidine <=> Protein histidine + L-ascorbate-6-phosphate in the intracellular. R07671 (EC 2.7.1.69), encoded by M6_Spy0194 or M6_Spy0195 or M6_Spy0196 or M6_Spy1670 or M6_Spy1671 or M6_Spy1672.
- H2O + L-ascorbate-6-phosphate <=> H(+) + 3-dehydro-L-gulonate 6-phosphate in the intracellular. R07677 (EC 3.1.1.-), encoded by M6_Spy0202 or MetaCyc_GHNO_252_MONOMER.
- H(+) + 3-dehydro-L-gulonate 6-phosphate <=> L-xylulose 5-phosphate(2-) + CO(2) in the intracellular. 3-dehydro-L-gulonate-6-phosphate carboxy-lyase (EC 4.1.1.85), encoded by M6_Spy0197 or MetaCyc_GHNO_247_MONOMER.